A KEGG organism pathway
Organism: Pseudomonas sp. JY-Q (Prokaryotes > Bacteria > other Gammaproteobacteria > Pseudomonas)
Projected from a reference pathway through KEGG orthologs, so not all of it need apply to this organism.

## Reaction sequence 1
(1) Sulfate => Adenylyl sulfate. ATP + Sulfate <=> Diphosphate + Adenylyl sulfate (R00529, EC 2.7.7.4). Catalysed by bifunctional enzyme CysN/CysC: AA098_05105; sulfate adenylyltransferase subunit 2: AA098_05100.
(2) Adenylyl sulfate => 3'-Phosphoadenylyl sulfate. ATP + Adenylyl sulfate <=> ADP + 3'-Phosphoadenylyl sulfate (R00509, EC 2.7.1.25). Catalysed by bifunctional enzyme CysN/CysC: AA098_05105.
(3) 3'-Phosphoadenylyl sulfate => Sulfite. Thioredoxin + 3'-Phosphoadenylyl sulfate <=> Thioredoxin disulfide + Sulfite + Adenosine 3',5'-bisphosphate (R02021, EC 1.8.4.8). Catalysed by phosphoadenosine phosphosulfate reductase: AA098_10005.
(4) Sulfite => Hydrogen sulfide. Hydrogen sulfide + 3 NADP+ + 3 H2O <=> Sulfite + 3 NADPH + 3 H+ (R00858, EC 1.8.1.2). Catalysed by sulfite reductase (NADPH) flavoprotein alpha-component: AA098_06840, AA098_12835, AA098_23145; sulfite reductase (NADPH) hemoprotein beta-component: AA098_10640.

## Further reactions
* Thiosulfate => Sulfate. Thiosulfate + 5 H2O + 8 Ferricytochrome c <=> 2 Sulfate + 8 Ferrocytochrome c + 10 H+ (R10151). Catalysed by sulfur-oxidizing protein SoxY: AA098_16455.
* Hydrogen sulfide => L-Cysteine. O-Acetyl-L-serine + Hydrogen sulfide <=> L-Cysteine + Acetate (R00897, EC 2.5.1.47). Catalysed by cysteine synthase: AA098_20645.

The pathway described above: Sulfur cycle - Pseudomonas sp. JY-Q
KEGG pathway psjy01320
Class: Pathway map

Sulfur is one of the six most common chemical elements CHNOPS that constitute living organisms. This map shows a biogeochemical cycle of sulfur compounds and how different microorganisms are responsible for chemical transformations under different environments including atmospheric, hydrospheric and lithospheric environments. Details of chemical reactions and responsible enzymes are shown in map00920 for Sulfur metabolism. Here chemical transformations are represented by KEGG modules, including sulfur reduction from elemental sulfur to hydrogen sulfide by sulfur-reducing bacteria and archaea, sulfide oxidation from hydrogen sulfide to elemental sulfur by sulfur-oxidizing phototrophs, sulfur oxidataion from thiosulfate to sulfate by sulfur-oxidizing chemotrophs, dissimilatory sulfate reduction by sulfate-reducing bacteria and archaea, and assimilatory sulfate reduction by both prokaryotes and eukaryotes excluding animals.

## Modules complete in this genome
* Cysteine biosynthesis, serine => cysteine (M00021)
* Assimilatory sulfate reduction, sulfate => H2S (M00176)
